One subsystem of AGORA2 Helicobacter pylori GAM265BSii, a genome-scale metabolic model of Helicobacter pylori GAM265BSii, version 2.01: 4 reactions and 4 genes.
Reactions are grouped by the subsystem they have in other AGORA2 strains.

reaction | equation | compartment | EC | gene rule | PMID
adenylsuccinate lyase | N6-(1,2-Dicarboxyethyl)-AMP ⇌ AMP + Fumarate | cytoplasm | 4.3.2.2 | WP_001958640.1 or HMPREF1421_RS09385 or WP_001958640.1 or HMPREF1421_RS09385 | -
adenylosuccinate lyase | (S)-2-[5-Amino-1-(5-phospho-D-ribosyl)imidazole-4-carboxamido]succinate ⇌ 5-Amino-1-(5-Phospho-D-ribosyl)imidazole-4-carboxamide + Fumarate | cytoplasm | 4.3.2.2 | HMPREF1421_RS09385 or WP_001958640.1 or HMPREF1421_RS09385 or WP_001958640.1 | -
phosphoribosylglycinamide synthetase | ATP + Glycine + 5-Phospho-beta-D-ribosylamine → ADP + N1-(5-Phospho-D-ribosyl)glycinamide + H+ + phosphate | cytoplasm | 6.3.4.13 | 1159049.3.792.peg | -
phosphoribosylaminoimidazole synthase | ATP + 2-(Formamido)-N1-(5-phospho-D-ribosyl)acetamidine → ADP + 5-amino-1-(5-phospho-D-ribosyl)imidazole + 2 H+ + phosphate | cytoplasm | 6.3.3.1 | 1159049.3.51_11.peg | -

Subsystem: Purine synthesis